A KEGG organism pathway
Organism: Halorhabdus sp. BNX81 (Prokaryotes > Archaea > Methanobacteriota > Halorhabdus)
Genes are placed on KEGG's reference pathway by orthology. The organism may not use every step.

Reaction sequence 1
(1) Pyruvate => (S)-2-Acetolactate. (S)-2-Acetolactate + CO2 <=> 2 Pyruvate (R00226, EC 2.2.1.6). Catalysed by acetolactate synthase I/II/III large subunit: ilvB (HBNXHr_1943); acetolactate synthase I/III small subunit: ilvH (HBNXHr_1942).
(2) (S)-2-Acetolactate <=> 3-Hydroxy-3-methyl-2-oxobutanoic acid (R05071, EC 1.1.1.86). Catalysed by ketol-acid reductoisomerase: ilvC (HBNXHr_1941).
(3) 3-Hydroxy-3-methyl-2-oxobutanoic acid => (R)-2,3-Dihydroxy-3-methylbutanoate. (R)-2,3-Dihydroxy-3-methylbutanoate + NADP+ <=> 3-Hydroxy-3-methyl-2-oxobutanoic acid + NADPH + H+ (R04440, EC 1.1.1.86). Catalysed by ketol-acid reductoisomerase: ilvC.
Alternative to steps 2-3: (S)-2-Acetolactate => (R)-2,3-Dihydroxy-3-methylbutanoate. (R)-2,3-Dihydroxy-3-methylbutanoate + NADP+ <=> (S)-2-Acetolactate + NADPH + H+ (R04439, EC 1.1.1.86). Catalysed by ketol-acid reductoisomerase: ilvC.
(4) (R)-2,3-Dihydroxy-3-methylbutanoate => 3-Methyl-2-oxobutanoic acid. (R)-2,3-Dihydroxy-3-methylbutanoate <=> 3-Methyl-2-oxobutanoic acid + H2O (R04441, EC 4.2.1.9). Catalysed by dihydroxy-acid dehydratase: ilvD (HBNXHr_0841), ilvD2 (HBNXHr_2201).
(5) 3-Methyl-2-oxobutanoic acid <=> L-Valine. L-Valine + 2-Oxoglutarate <=> 3-Methyl-2-oxobutanoic acid + L-Glutamate (R01214, EC 2.6.1.42). Catalysed by branched-chain amino acid aminotransferase: ilvE (HBNXHr_1629), ilvE2 (HBNXHr_2066), ilvE3 (HBNXHr_2495).
(6) New starting compound: 2-Oxobutanoate => (S)-2-Aceto-2-hydroxybutanoate. Pyruvate + 2-Oxobutanoate <=> (S)-2-Aceto-2-hydroxybutanoate + CO2 (R08648, EC 2.2.1.6). Catalysed by acetolactate synthase I/II/III large subunit: ilvB; acetolactate synthase I/III small subunit: ilvH.
(7) (S)-2-Aceto-2-hydroxybutanoate <=> (R)-3-Hydroxy-3-methyl-2-oxopentanoate (R05069, EC 1.1.1.86). Catalysed by ketol-acid reductoisomerase: ilvC.
(8) (R)-3-Hydroxy-3-methyl-2-oxopentanoate => (R)-2,3-Dihydroxy-3-methylpentanoate. (R)-2,3-Dihydroxy-3-methylpentanoate + NADP+ <=> (R)-3-Hydroxy-3-methyl-2-oxopentanoate + NADPH + H+ (R05068, EC 1.1.1.86). Catalysed by ketol-acid reductoisomerase: ilvC.
(9) (R)-2,3-Dihydroxy-3-methylpentanoate => (S)-3-Methyl-2-oxopentanoic acid. (R)-2,3-Dihydroxy-3-methylpentanoate <=> (S)-3-Methyl-2-oxopentanoic acid + H2O (R05070, EC 4.2.1.9). Catalysed by dihydroxy-acid dehydratase: ilvD, ilvD2.
(10) (S)-3-Methyl-2-oxopentanoic acid <=> L-Isoleucine. L-Isoleucine + 2-Oxoglutarate <=> (S)-3-Methyl-2-oxopentanoic acid + L-Glutamate (R02199, EC 2.6.1.42). Catalysed by branched-chain amino acid aminotransferase: ilvE, ilvE2, ilvE3.

Reaction sequence 2
(1) 5-Phospho-alpha-D-ribose 1-diphosphate => 1-(5-Phospho-D-ribosyl)-ATP. 1-(5-Phospho-D-ribosyl)-ATP + Diphosphate <=> ATP + 5-Phospho-alpha-D-ribose 1-diphosphate (R01071, EC 2.4.2.17). Catalysed by ATP phosphoribosyltransferase: hisG (HBNXHr_0107).
(2) 1-(5-Phospho-D-ribosyl)-ATP => Phosphoribosyl-AMP. 1-(5-Phospho-D-ribosyl)-ATP + H2O <=> Phosphoribosyl-AMP + Diphosphate (R04035, EC 3.6.1.31). Catalysed by phosphoribosyl-ATP pyrophosphohydrolase: hisI (HBNXHr_0208).
(3) Phosphoribosyl-AMP => 5-(5-Phospho-D-ribosylaminoformimino)-1-(5-phosphoribosyl)-imidazole-4-carboxamide. Phosphoribosyl-AMP + H2O <=> 5-(5-Phospho-D-ribosylaminoformimino)-1-(5-phosphoribosyl)-imidazole-4-carboxamide (R04037, EC 3.5.4.19). Catalysed by phosphoribosyl-AMP cyclohydrolase: hisI2 (HBNXHr_2713).
(4) 5-(5-Phospho-D-ribosylaminoformimino)-1-(5-phosphoribosyl)-imidazole-4-carboxamide <=> N-(5'-Phospho-D-1'-ribulosylformimino)-5-amino-1-(5''-phospho-D-ribosyl)-4-imidazolecarboxamide (R04640, EC 5.3.1.16). Catalysed by phosphoribosylformimino-5-aminoimidazole carboxamide ribotide isomerase: hisA (HBNXHr_2424).
(5) N-(5'-Phospho-D-1'-ribulosylformimino)-5-amino-1-(5''-phospho-D-ribosyl)-4-imidazolecarboxamide => D-erythro-1-(Imidazol-4-yl)glycerol 3-phosphate. N-(5'-Phospho-D-1'-ribulosylformimino)-5-amino-1-(5''-phospho-D-ribosyl)-4-imidazolecarboxamide + L-Glutamine <=> D-erythro-1-(Imidazol-4-yl)glycerol 3-phosphate + 1-(5'-Phosphoribosyl)-5-amino-4-imidazolecarboxamide + L-Glutamate (R04558, EC 4.3.2.10). Catalysed by imidazole glycerol-phosphate synthase subunit HisF: hisF (HBNXHr_1951); imidazole glycerol-phosphate synthase subunit HisH: hisH (HBNXHr_2721).
(6) D-erythro-1-(Imidazol-4-yl)glycerol 3-phosphate => 3-(Imidazol-4-yl)-2-oxopropyl phosphate. D-erythro-1-(Imidazol-4-yl)glycerol 3-phosphate <=> 3-(Imidazol-4-yl)-2-oxopropyl phosphate + H2O (R03457, EC 4.2.1.19). Catalysed by imidazoleglycerol-phosphate dehydratase: hisB (HBNXHr_2422).
(7) 3-(Imidazol-4-yl)-2-oxopropyl phosphate => L-Histidinol phosphate. L-Histidinol phosphate + 2-Oxoglutarate <=> 3-(Imidazol-4-yl)-2-oxopropyl phosphate + L-Glutamate (R03243, EC 2.6.1.9). Catalysed by histidinol-phosphate aminotransferase: hisC (HBNXHr_1198).
(8) L-Histidinol phosphate => L-Histidinol. L-Histidinol phosphate + H2O <=> L-Histidinol + Orthophosphate (R03013, EC 3.1.3.15). Catalysed by histidinol-phosphatase (PHP family): pol4 (HBNXHr_1250).
(9) L-Histidinol => L-Histidinal. L-Histidinol + NAD+ <=> L-Histidinal + NADH + H+ (R03012, EC 1.1.1.23). Catalysed by histidinol dehydrogenase: hisD (HBNXHr_1113).
(10) L-Histidinal => L-Histidine. L-Histidinal + H2O + NAD+ <=> L-Histidine + NADH + H+ (R01163, EC 1.1.1.23). Catalysed by histidinol dehydrogenase: hisD.

Reaction sequence 3
(1) Chorismate => Anthranilate. Chorismate + Ammonia <=> Anthranilate + Pyruvate + H2O (R00985, EC 4.1.3.27). Catalysed by anthranilate synthase component I: trpE (HBNXHr_0329), trpE2 (HBNXHr_2069); anthranilate synthase component II: trpG (HBNXHr_0328), trpG2 (HBNXHr_2068). Alternatively: Chorismate + L-Glutamine <=> Anthranilate + Pyruvate + L-Glutamate (R00986, EC 4.1.3.27). Catalysed by anthranilate synthase component I: trpE, trpE2; anthranilate synthase component II: trpG, trpG2.
(2) Anthranilate => N-(5-Phospho-D-ribosyl)anthranilate. N-(5-Phospho-D-ribosyl)anthranilate + Diphosphate <=> Anthranilate + 5-Phospho-alpha-D-ribose 1-diphosphate (R01073, EC 2.4.2.18). Catalysed by anthranilate phosphoribosyltransferase: trpD (HBNXHr_0331), trpD2 (HBNXHr_2734).
(3) N-(5-Phospho-D-ribosyl)anthranilate <=> 1-(2-Carboxyphenylamino)-1-deoxy-D-ribulose 5-phosphate (R03509, EC 5.3.1.24). Catalysed by phosphoribosylanthranilate isomerase: trpF (HBNXHr_0330).
(4) 1-(2-Carboxyphenylamino)-1-deoxy-D-ribulose 5-phosphate => Indoleglycerol phosphate. 1-(2-Carboxyphenylamino)-1-deoxy-D-ribulose 5-phosphate <=> Indoleglycerol phosphate + CO2 + H2O (R03508, EC 4.1.1.48). Catalysed by indole-3-glycerol phosphate synthase: trpC (HBNXHr_0425).
(5) Indoleglycerol phosphate => L-Tryptophan. L-Serine + Indoleglycerol phosphate <=> L-Tryptophan + D-Glyceraldehyde 3-phosphate + H2O (R02722, EC 4.2.1.20). Catalysed by tryptophan synthase alpha chain: trpA (HBNXHr_0423); tryptophan synthase beta chain: trpB (HBNXHr_0424), trpB2 (HBNXHr_1015).

Reaction sequence 4
(1) Glycerone phosphate <=> D-Glyceraldehyde 3-phosphate. D-Glyceraldehyde 3-phosphate <=> Glycerone phosphate (R01015, EC 5.3.1.1). Catalysed by triosephosphate isomerase (TIM): tpiA (HBNXHr_0753), tpiA2 (HBNXHr_1207).
(2) D-Glyceraldehyde 3-phosphate <=> 3-Phospho-D-glyceroyl phosphate. D-Glyceraldehyde 3-phosphate + Orthophosphate + NAD+ <=> 3-Phospho-D-glyceroyl phosphate + NADH + H+ (R01061, EC 1.2.1.12). Catalysed by glyceraldehyde 3-phosphate dehydrogenase (phosphorylating): gapA (HBNXHr_1998).
(3) 3-Phospho-D-glyceroyl phosphate <=> 3-Phospho-D-glycerate. ATP + 3-Phospho-D-glycerate <=> ADP + 3-Phospho-D-glyceroyl phosphate (R01512, EC 2.7.2.3). Catalysed by phosphoglycerate kinase: pgk (HBNXHr_1997).
(4) 3-Phospho-D-glycerate <=> 2-Phospho-D-glycerate. 2-Phospho-D-glycerate <=> 3-Phospho-D-glycerate (R01518, EC 5.4.2.12). Catalysed by 2,3-bisphosphoglycerate-independent phosphoglycerate mutase: gpmI (HBNXHr_0033).
(5) 2-Phospho-D-glycerate <=> Phosphoenolpyruvate. 2-Phospho-D-glycerate <=> Phosphoenolpyruvate + H2O (R00658, EC 4.2.1.11). Catalysed by enolase 1/2/3: eno (HBNXHr_2036).
(6) Phosphoenolpyruvate => Pyruvate. ATP + Pyruvate <=> ADP + Phosphoenolpyruvate (R00200, EC 2.7.1.40). Catalysed by pyruvate kinase: pyk (HBNXHr_0147).

Reaction sequence 5
(1) L-Aspartate => 4-Phospho-L-aspartate. ATP + L-Aspartate <=> ADP + 4-Phospho-L-aspartate (R00480, EC 2.7.2.4). Catalysed by aspartate kinase: lysC (HBNXHr_0367).
(2) 4-Phospho-L-aspartate => L-Aspartate 4-semialdehyde. L-Aspartate 4-semialdehyde + Orthophosphate + NADP+ <=> 4-Phospho-L-aspartate + NADPH + H+ (R02291, EC 1.2.1.11). Catalysed by aspartate-semialdehyde dehydrogenase: asd (HBNXHr_0823).
(3) L-Aspartate 4-semialdehyde => L-Homoserine. L-Homoserine + NAD+ <=> L-Aspartate 4-semialdehyde + NADH + H+ (R01773, EC 1.1.1.3). Catalysed by homoserine dehydrogenase: thrA (HBNXHr_0790). Alternatively: L-Homoserine + NADP+ <=> L-Aspartate 4-semialdehyde + NADPH + H+ (R01775, EC 1.1.1.3). Catalysed by homoserine dehydrogenase: thrA.
(4) L-Homoserine => O-Phospho-L-homoserine. ATP + L-Homoserine <=> ADP + O-Phospho-L-homoserine (R01771, EC 2.7.1.39). Catalysed by homoserine kinase: thrB (HBNXHr_1393).
(5) O-Phospho-L-homoserine => L-Threonine. O-Phospho-L-homoserine + H2O <=> L-Threonine + Orthophosphate (R01466, EC 4.2.3.1). Catalysed by threonine synthase: thrC (HBNXHr_0130), thrC2 (HBNXHr_0352), thrC3 (HBNXHr_1770).

Reaction sequence 6
(1) D-Fructose 6-phosphate + D-Glyceraldehyde 3-phosphate <=> D-Erythrose 4-phosphate + D-Xylulose 5-phosphate (R01067, EC 2.2.1.1). Catalysed by transketolase: tktA1 (HBNXHr_0748), tktA2 (HBNXHr_0749).
(2) D-Erythrose 4-phosphate + D-Fructose 6-phosphate <=> Sedoheptulose 7-phosphate + D-Glyceraldehyde 3-phosphate. Sedoheptulose 7-phosphate + D-Glyceraldehyde 3-phosphate <=> D-Erythrose 4-phosphate + D-Fructose 6-phosphate (R08575, EC 2.2.1.2). Catalysed by transaldolase: talA (HBNXHr_0750).
(3) Sedoheptulose 7-phosphate + D-Glyceraldehyde 3-phosphate <=> D-Ribose 5-phosphate + D-Xylulose 5-phosphate (R01641, EC 2.2.1.1). Catalysed by transketolase: tktA1, tktA2.
(4) D-Xylulose 5-phosphate <=> D-Ribulose 5-phosphate. D-Ribulose 5-phosphate <=> D-Xylulose 5-phosphate (R01529, EC 5.1.3.1). Catalysed by ribulose-phosphate 3-epimerase: rpe (HBNXHr_0767).
(5) D-Ribulose 5-phosphate <=> D-Ribose 5-phosphate. D-Ribose 5-phosphate <=> D-Ribulose 5-phosphate (R01056, EC 5.3.1.6). Catalysed by ribose 5-phosphate isomerase A: rpiA (HBNXHr_0769).

Reaction sequence 7
(1) L-Glutamate => LysW-L-glutamate. L-Glutamate + alpha-Aminoadipate carrier protein LysW + ATP <=> LysW-L-glutamate + ADP + Orthophosphate (R10929, EC 6.3.2.60). Catalysed by glutamate---[amino group carrier protein] ligase: lysX (HBNXHr_0121).
(2) LysW-L-glutamate => LysW-L-glutamyl 5-phosphate. LysW-L-glutamate + ATP <=> LysW-L-glutamyl 5-phosphate + ADP (R10930, EC 2.7.2.19). Catalysed by [amino group carrier protein]-L-2-aminoadipate/L-glutamate 6-kinase: argB (HBNXHr_0123).
(3) LysW-L-glutamyl 5-phosphate => LysW-L-glutamate 5-semialdehyde. LysW-L-glutamyl 5-phosphate + NADPH + H+ <=> LysW-L-glutamate 5-semialdehyde + NADP+ + Orthophosphate (R10931, EC 1.2.1.106). Catalysed by [amino group carrier protein]-6-phospho-L-2-aminoadipate/5-phospho-L-glutamate reductase: argC (HBNXHr_0122).
(4) LysW-L-glutamate 5-semialdehyde => LysW-L-ornithine. LysW-L-glutamate 5-semialdehyde + L-Glutamate <=> LysW-L-ornithine + 2-Oxoglutarate (R10932, EC 2.6.1.-). Catalysed by [amino-group carrier protein]-gamma-(L-lysyl/L-ornithyl)-L-glutamate aminotransferase: argD (HBNXHr_0124).
(5) LysW-L-ornithine => L-Ornithine. LysW-L-ornithine + H2O <=> L-Ornithine + alpha-Aminoadipate carrier protein LysW (R10933, EC 3.5.1.132). Catalysed by [amino group carrier protein]-lysine/ornithine hydrolase: argE (HBNXHr_0125).

Reaction sequence 8
(1) Pyruvate => (R)-2-Methylmalate. Acetyl-CoA + Pyruvate + H2O <=> (R)-2-Methylmalate + CoA (R07399, EC 2.3.3.21). Catalysed by (R)-citramalate synthase: leuA3 (HBNXHr_2123).
(2) (R)-2-Methylmalate => 2-Methylmaleate. (R)-2-Methylmalate <=> 2-Methylmaleate + H2O (R03896, EC 4.2.1.35). Catalysed by 3-isopropylmalate/(R)-2-methylmalate dehydratase large subunit: leuC (HBNXHr_1940); 3-isopropylmalate/(R)-2-methylmalate dehydratase small subunit: leuD (HBNXHr_1939).
(3) 2-Methylmaleate => D-erythro-3-Methylmalate. 2-Methylmaleate + H2O <=> D-erythro-3-Methylmalate (R03898, EC 4.2.1.35). Catalysed by 3-isopropylmalate/(R)-2-methylmalate dehydratase large subunit: leuC; 3-isopropylmalate/(R)-2-methylmalate dehydratase small subunit: leuD.
(4) D-erythro-3-Methylmalate => 2-Oxobutanoate. 2-Oxobutanoate + CO2 + NADH + H+ <=> D-erythro-3-Methylmalate + NAD+ (R00994, EC 1.1.1.85). Catalysed by 3-isopropylmalate dehydrogenase: leuB (HBNXHr_1933).

Reaction sequence 9
(1) Oxaloacetate + Acetyl-CoA => Citrate. Citrate + CoA <=> Acetyl-CoA + H2O + Oxaloacetate (R00351, EC 2.3.3.1, 2.3.3.5). Catalysed by citrate synthase: gltA2 (HBNXHr_2007); 2-methylcitrate synthase: gltA (HBNXHr_0102).
(2) Citrate => Isocitrate. Citrate <=> cis-Aconitate + H2O (R01325, EC 4.2.1.3). Catalysed by aconitate hydratase: acnA (HBNXHr_2687). Then: Isocitrate <=> cis-Aconitate + H2O (R01900, EC 4.2.1.3). Catalysed by aconitate hydratase: acnA. Alternatively: Citrate <=> Isocitrate (R01324, EC 4.2.1.3). Catalysed by aconitate hydratase: acnA.
(3) Isocitrate => 2-Oxoglutarate. Isocitrate + NADP+ <=> Oxalosuccinate + NADPH + H+ (R01899, EC 1.1.1.42). Catalysed by isocitrate dehydrogenase: icd (HBNXHr_1285). Then: Oxalosuccinate <=> 2-Oxoglutarate + CO2 (R00268, EC 1.1.1.42). Catalysed by isocitrate dehydrogenase: icd. Alternatively: Isocitrate + NADP+ <=> 2-Oxoglutarate + CO2 + NADPH + H+ (R00267, EC 1.1.1.42). Catalysed by isocitrate dehydrogenase: icd.

Reaction sequence 10
(1) L-Glutamate => L-Glutamyl 5-phosphate. ATP + L-Glutamate <=> ADP + L-Glutamyl 5-phosphate (R00239, EC 2.7.2.11). Catalysed by glutamate 5-kinase: proB (HBNXHr_0244).
(2) L-Glutamyl 5-phosphate => L-Glutamate 5-semialdehyde. L-Glutamate 5-semialdehyde + Orthophosphate + NADP+ <=> L-Glutamyl 5-phosphate + NADPH + H+ (R03313, EC 1.2.1.41). Catalysed by glutamate-5-semialdehyde dehydrogenase: proA (HBNXHr_0245).
(3) L-Glutamate 5-semialdehyde => (S)-1-Pyrroline-5-carboxylate. L-Glutamate 5-semialdehyde <=> (S)-1-Pyrroline-5-carboxylate + H2O (R03314). Non-enzymatic.
(4) (S)-1-Pyrroline-5-carboxylate => L-Proline. L-Proline + NADP+ <=> (S)-1-Pyrroline-5-carboxylate + NADPH + H+ (R01251, EC 1.5.1.2). Catalysed by pyrroline-5-carboxylate reductase: proC (HBNXHr_0242).

Reaction sequence 11
(1) Carbamoyl phosphate + L-Ornithine => L-Citrulline. Carbamoyl phosphate + L-Ornithine <=> Orthophosphate + L-Citrulline (R01398, EC 2.1.3.3). Catalysed by ornithine carbamoyltransferase: argF (HBNXHr_0126).
(2) L-Citrulline + L-Aspartate => N-(L-Arginino)succinate. ATP + L-Citrulline + L-Aspartate <=> AMP + Diphosphate + N-(L-Arginino)succinate (R01954, EC 6.3.4.5). Catalysed by argininosuccinate synthase: argG (HBNXHr_0119).
(3) N-(L-Arginino)succinate => L-Arginine + Fumarate. N-(L-Arginino)succinate <=> Fumarate + L-Arginine (R01086, EC 4.3.2.1). Catalysed by argininosuccinate lyase: argH (HBNXHr_0120).

Reaction sequence 12
(1) L-Serine => O-Acetyl-L-serine. L-Serine + Acetyl-CoA <=> O-Acetyl-L-serine + CoA (R00586, EC 2.3.1.30). Catalysed by serine O-acetyltransferase: cysE (HBNXHr_1275).
(2) O-Acetyl-L-serine + Hydrogen sulfide => L-Cysteine. O-Acetyl-L-serine + Hydrogen sulfide <=> L-Cysteine + Acetate (R00897, EC 2.5.1.47). Catalysed by cysteine synthase: cysK (HBNXHr_0674), cysK2 (HBNXHr_1074), cysK3 (HBNXHr_1852).

Reaction sequence 13 (genes listed for only part of it)
(1) L-Aspartate => 4-Phospho-L-aspartate. Reaction R00480 (lysC), as in step 1 of reaction sequence 5.
(2) 4-Phospho-L-aspartate => L-Aspartate 4-semialdehyde. Reaction R02291 (asd), as in step 2 of reaction sequence 5.
(3) L-Aspartate 4-semialdehyde => (2S,4S)-4-Hydroxy-2,3,4,5-tetrahydrodipicolinate. L-Aspartate 4-semialdehyde + Pyruvate <=> (2S,4S)-4-Hydroxy-2,3,4,5-tetrahydrodipicolinate + H2O (R10147, EC 4.3.3.7). Catalysed by 4-hydroxy-tetrahydrodipicolinate synthase: dapA (HBNXHr_0620).
(4) (2S,4S)-4-Hydroxy-2,3,4,5-tetrahydrodipicolinate => 2,3,4,5-Tetrahydrodipicolinate. 2,3,4,5-Tetrahydrodipicolinate + NAD+ + H2O <=> (2S,4S)-4-Hydroxy-2,3,4,5-tetrahydrodipicolinate + NADH + H+ (R04198, EC 1.17.1.8). Catalysed by 4-hydroxy-tetrahydrodipicolinate reductase: dapB (HBNXHr_0619). Alternatively: 2,3,4,5-Tetrahydrodipicolinate + NADP+ + H2O <=> (2S,4S)-4-Hydroxy-2,3,4,5-tetrahydrodipicolinate + NADPH + H+ (R04199, EC 1.17.1.8). Catalysed by 4-hydroxy-tetrahydrodipicolinate reductase: dapB.
(5) 2,3,4,5-Tetrahydrodipicolinate => N-Succinyl-2-L-amino-6-oxoheptanedioate. Succinyl-CoA + 2,3,4,5-Tetrahydrodipicolinate + H2O <=> CoA + N-Succinyl-2-L-amino-6-oxoheptanedioate (R04365, EC 2.3.1.117). Catalysed by 2,3,4,5-tetrahydropyridine-2,6-dicarboxylate N-succinyltransferase: dapD (HBNXHr_0618).
(6) N-Succinyl-2-L-amino-6-oxoheptanedioate => N-Succinyl-LL-2,6-diaminoheptanedioate. Reaction R04475. No gene is listed for this step.
(7) N-Succinyl-LL-2,6-diaminoheptanedioate => LL-2,6-Diaminoheptanedioate. N-Succinyl-LL-2,6-diaminoheptanedioate + H2O <=> Succinate + LL-2,6-Diaminoheptanedioate (R02734, EC 3.5.1.18). Catalysed by succinyl-diaminopimelate desuccinylase: argE2 (HBNXHr_1874).
(8) LL-2,6-Diaminoheptanedioate => meso-2,6-Diaminoheptanedioate. Reaction R02735. No gene is listed for this step.
(9) meso-2,6-Diaminoheptanedioate => L-Lysine. meso-2,6-Diaminoheptanedioate <=> L-Lysine + CO2 (R00451, EC 4.1.1.20). Catalysed by diaminopimelate decarboxylase: lysA (HBNXHr_1875).

Reaction sequence 14 (genes listed for only part of it)
(1) L-Aspartate => 4-Phospho-L-aspartate. Reaction R00480 (lysC), as in step 1 of reaction sequence 5.
(2) 4-Phospho-L-aspartate => L-Aspartate 4-semialdehyde. Reaction R02291 (asd), as in step 2 of reaction sequence 5.
(3) L-Aspartate 4-semialdehyde => L-Homoserine. Reaction R01773 (thrA), as in step 3 of reaction sequence 5. Alternatively: Reaction R01775 (thrA), as in step 3 of reaction sequence 5.
(4) L-Homoserine => O-Succinyl-L-homoserine. Succinyl-CoA + L-Homoserine <=> CoA + O-Succinyl-L-homoserine (R01777, EC 2.3.1.46). Catalysed by homoserine O-acetyltransferase/O-succinyltransferase: metX (HBNXHr_0960).
(5) O-Succinyl-L-homoserine => L-Cystathionine. O-Succinyl-L-homoserine + L-Cysteine <=> L-Cystathionine + Succinate (R03260, EC 2.5.1.48). Catalysed by cystathionine gamma-synthase: metB (HBNXHr_0673).
(6) From the product of step 3: L-Homoserine => O-Phospho-L-homoserine. Reaction R01771 (thrB), as in step 4 of reaction sequence 5.
(7) O-Phospho-L-homoserine => L-Cystathionine. Reaction R13363. No gene is listed for this step.
(8) L-Cystathionine => L-Homocysteine. Reaction R01286. No gene is listed for this step.
(9) L-Homocysteine => L-Methionine. 5-Methyltetrahydropteroyltri-L-glutamate + L-Homocysteine <=> Tetrahydropteroyltri-L-glutamate + L-Methionine (R04405, EC 2.1.1.14). Catalysed by 5-methyltetrahydropteroyltriglutamate--homocysteine methyltransferase: metE (HBNXHr_1413), metE2 (HBNXHr_1414).

Reaction sequence 15 (genes listed for only part of it)
(1) Phosphoenolpyruvate + D-Erythrose 4-phosphate => 2-Dehydro-3-deoxy-D-arabino-heptonate 7-phosphate. Reaction R01826. No gene is listed for this step.
(2) 2-Dehydro-3-deoxy-D-arabino-heptonate 7-phosphate => 3-Dehydroquinate. Reaction R03083. No gene is listed for this step.
(3) 3-Dehydroquinate => 3-Dehydroshikimate. 3-Dehydroquinate <=> 3-Dehydroshikimate + H2O (R03084, EC 4.2.1.10). Catalysed by 3-dehydroquinate dehydratase I: aroD (HBNXHr_0418).
(4) 3-Dehydroshikimate => Shikimate. Shikimate + NADP+ <=> 3-Dehydroshikimate + NADPH + H+ (R02413, EC 1.1.1.25). Catalysed by shikimate dehydrogenase: aroE (HBNXHr_2071).
(5) Shikimate => Shikimate 3-phosphate. ATP + Shikimate <=> ADP + Shikimate 3-phosphate (R02412, EC 2.7.1.71). Catalysed by shikimate kinase: aroK (HBNXHr_1542).
(6) Shikimate 3-phosphate => 5-O-(1-Carboxyvinyl)-3-phosphoshikimate. Phosphoenolpyruvate + Shikimate 3-phosphate <=> Orthophosphate + 5-O-(1-Carboxyvinyl)-3-phosphoshikimate (R03460, EC 2.5.1.19). Catalysed by 3-phosphoshikimate 1-carboxyvinyltransferase: aroA (HBNXHr_1088).
(7) 5-O-(1-Carboxyvinyl)-3-phosphoshikimate => Chorismate. 5-O-(1-Carboxyvinyl)-3-phosphoshikimate <=> Chorismate + Orthophosphate (R01714, EC 4.2.3.5). Catalysed by chorismate synthase: aroC (HBNXHr_1496).

Reaction sequence 16 (genes listed for only part of it)
(1) L-2-Aminoadipate => LysW-gamma-L-alpha-aminoadipate. Reaction R09775. No gene is listed for this step.
(2) LysW-gamma-L-alpha-aminoadipate => LysW-gamma-L-alpha-aminoadipyl 6-phosphate. LysW-gamma-L-alpha-aminoadipate + ATP <=> LysW-gamma-L-alpha-aminoadipyl 6-phosphate + ADP (R09776, EC 2.7.2.17). Catalysed by [amino group carrier protein]-L-2-aminoadipate/L-glutamate 6-kinase: argB.
(3) LysW-gamma-L-alpha-aminoadipyl 6-phosphate => LysW-gamma-L-alpha-aminoadipate 6-semialdehyde. LysW-gamma-L-alpha-aminoadipyl 6-phosphate + NADPH + H+ <=> LysW-gamma-L-alpha-aminoadipate 6-semialdehyde + NADP+ + Orthophosphate (R09777, EC 1.2.1.103). Catalysed by [amino group carrier protein]-6-phospho-L-2-aminoadipate/5-phospho-L-glutamate reductase: argC.
(4) LysW-gamma-L-alpha-aminoadipate 6-semialdehyde => LysW-gamma-L-lysine. LysW-gamma-L-alpha-aminoadipate 6-semialdehyde + L-Glutamate <=> LysW-gamma-L-lysine + 2-Oxoglutarate (R09778, EC 2.6.1.118). Catalysed by [amino-group carrier protein]-gamma-(L-lysyl/L-ornithyl)-L-glutamate aminotransferase: argD.
(5) LysW-gamma-L-lysine => L-Lysine. LysW-gamma-L-lysine + H2O <=> L-Lysine + alpha-Aminoadipate carrier protein LysW (R09779, EC 3.5.1.130). Catalysed by [amino group carrier protein]-lysine/ornithine hydrolase: argE.

Reaction sequence 17
(1) Chorismate <=> Prephenate (R01715, EC 5.4.99.5). Catalysed by chorismate mutase: pheA1 (HBNXHr_1543).
(2) Prephenate => Phenylpyruvate. Prephenate <=> Phenylpyruvate + H2O + CO2 (R01373, EC 4.2.1.51). Catalysed by prephenate dehydratase: pheA (HBNXHr_0347).
(3) Phenylpyruvate => L-Phenylalanine. L-Phenylalanine + 2-Oxoglutarate <=> Phenylpyruvate + L-Glutamate (R00694, EC 2.6.1.1, 2.6.1.9). Catalysed by aspartate aminotransferase: aspB2 (HBNXHr_0874), aspB4 (HBNXHr_2010); histidinol-phosphate aminotransferase: hisC.

Reaction sequence 18
(1) Chorismate => Prephenate. Reaction R01715 (pheA1), as in step 1 of reaction sequence 17.
(2) Prephenate => 3-(4-Hydroxyphenyl)pyruvate. Prephenate + NAD+ <=> 3-(4-Hydroxyphenyl)pyruvate + CO2 + NADH + H+ (R01728, EC 1.3.1.12). Catalysed by prephenate dehydrogenase: tyrA (HBNXHr_1295).
(3) 3-(4-Hydroxyphenyl)pyruvate => L-Tyrosine. L-Tyrosine + 2-Oxoglutarate <=> 3-(4-Hydroxyphenyl)pyruvate + L-Glutamate (R00734, EC 2.6.1.1, 2.6.1.9). Catalysed by aspartate aminotransferase: aspB2, aspB4; histidinol-phosphate aminotransferase: hisC.

Reaction sequence 19 (genes listed for only part of it)
(1) 3-Phospho-D-glycerate <=> 3-Phosphonooxypyruvate. 3-Phospho-D-glycerate + NAD+ <=> 3-Phosphonooxypyruvate + NADH + H+ (R01513, EC 1.1.1.95). Catalysed by D-3-phosphoglycerate dehydrogenase / 2-oxoglutarate reductase: serA (HBNXHr_0131), serA2 (HBNXHr_0266).
(2) 3-Phosphonooxypyruvate <=> O-Phospho-L-serine. Reaction R04173. No gene is listed for this step.
(3) O-Phospho-L-serine => L-Serine. O-Phospho-L-serine + H2O <=> L-Serine + Orthophosphate (R00582, EC 3.1.3.3). Catalysed by phosphoserine phosphatase: serB (HBNXHr_1338).

Further reactions
L-Threonine => 2-Oxobutanoate. L-Threonine <=> 2-Oxobutanoate + Ammonia (R00996, EC 4.3.1.19). Catalysed by threonine dehydratase: ilvA (HBNXHr_0100).
L-Methionine => S-Adenosyl-L-methionine. Orthophosphate + Diphosphate + S-Adenosyl-L-methionine <=> ATP + L-Methionine + H2O (R00177, EC 2.5.1.6). Catalysed by S-adenosylmethionine synthetase: metK (HBNXHr_1070).
2-Oxoglutarate + Acetyl-CoA => (R)-2-Hydroxybutane-1,2,4-tricarboxylate. Acetyl-CoA + H2O + 2-Oxoglutarate <=> (R)-2-Hydroxybutane-1,2,4-tricarboxylate + CoA (R00271, EC 2.3.3.14). Catalysed by methanogen homocitrate synthase: leuA (HBNXHr_0575).
D-Fructose 1,6-bisphosphate <=> D-Glyceraldehyde 3-phosphate. D-Fructose 1,6-bisphosphate <=> Glycerone phosphate + D-Glyceraldehyde 3-phosphate (R01068, EC 4.1.2.13). Catalysed by fructose-bisphosphate aldolase, class II: fbaA (HBNXHr_1935); fructose-bisphosphate aldolase / 2-amino-3,7-dideoxy-D-threo-hept-6-ulosonate synthase: HBNXHr_0421.
L-Arogenate => L-Phenylalanine. L-Arogenate <=> L-Phenylalanine + H2O + CO2 (R00691, EC 4.2.1.51). Catalysed by prephenate dehydratase: pheA.
D-Ribose 5-phosphate => 5-Phospho-alpha-D-ribose 1-diphosphate. ATP + D-Ribose 5-phosphate <=> AMP + 5-Phospho-alpha-D-ribose 1-diphosphate (R01049, EC 2.7.6.1). Catalysed by ribose-phosphate pyrophosphokinase: prsA (HBNXHr_0082), prsA2 (HBNXHr_0766).
3-Methyl-2-oxobutanoic acid => alpha-Isopropylmalate. alpha-Isopropylmalate + CoA <=> Acetyl-CoA + 3-Methyl-2-oxobutanoic acid + H2O (R01213, EC 2.3.3.13). Catalysed by 2-isopropylmalate synthase: leuA2 (HBNXHr_1944).
alpha-Isopropylmalate => (2R,3S)-3-Isopropylmalate. (2R,3S)-3-Isopropylmalate <=> alpha-Isopropylmalate (R10170, EC 4.2.1.33). Catalysed by 3-isopropylmalate/(R)-2-methylmalate dehydratase large subunit: leuC; 3-isopropylmalate/(R)-2-methylmalate dehydratase small subunit: leuD.
(2R,3S)-3-Isopropylmalate => 4-Methyl-2-oxopentanoate. (2R,3S)-3-Isopropylmalate + NAD+ <=> 4-Methyl-2-oxopentanoate + CO2 + NADH + H+ (R10052, EC 1.1.1.85). Catalysed by 3-isopropylmalate dehydrogenase: leuB.
L-Aspartate <=> Oxaloacetate. L-Aspartate + 2-Oxoglutarate <=> Oxaloacetate + L-Glutamate (R00355, EC 2.6.1.1). Catalysed by aspartate aminotransferase: aspB2, aspB4.
L-Aspartate => L-Asparagine. ATP + L-Aspartate + L-Glutamine + H2O <=> AMP + Diphosphate + L-Asparagine + L-Glutamate (R00578, EC 6.3.5.4). Catalysed by asparagine synthase (glutamine-hydrolysing): asnB (HBNXHr_0855).
L-Glutamate => L-Glutamine. ATP + L-Glutamate + Ammonia <=> ADP + Orthophosphate + L-Glutamine (R00253, EC 6.3.1.2). Catalysed by glutamine synthetase: glnA (HBNXHr_0087).
L-Glutamine => L-Glutamate. 2 L-Glutamate + NADP+ <=> L-Glutamine + 2-Oxoglutarate + NADPH + H+ (R00114, EC 1.4.1.13). Catalysed by glutamate synthase (NADPH) small chain: gltD (HBNXHr_1972).
Glycine <=> L-Serine. 5,10-Methylenetetrahydrofolate + Glycine + H2O <=> Tetrahydrofolate + L-Serine (R00945, EC 2.1.2.1). Catalysed by glycine hydroxymethyltransferase: glyA (HBNXHr_1620), glyA2 (HBNXHr_2328).
L-Serine => Pyruvate. L-Serine <=> Pyruvate + Ammonia (R00220, EC 4.3.1.19). Catalysed by threonine dehydratase: ilvA.
(S)-1-Pyrroline-5-carboxylate => L-Proline. L-Proline + NAD+ <=> (S)-1-Pyrroline-5-carboxylate + NADH + H+ (R01248, EC 1.5.1.2). Catalysed by pyrroline-5-carboxylate reductase: proC.
O-Phospho-L-serine => L-Cysteine. O-Phospho-L-serine + Hydrogen sulfide <=> L-Cysteine + Orthophosphate (R07274, EC 2.5.1.47). Catalysed by cysteine synthase: cysK, cysK2, cysK3.
L-Histidinol => L-Histidine. L-Histidinol + 2 NAD+ + H2O <=> L-Histidine + 2 NADH + 2 H+ (R01158, EC 1.1.1.23). Catalysed by histidinol dehydrogenase: hisD.
L-Leucine <=> 4-Methyl-2-oxopentanoate. L-Leucine + 2-Oxoglutarate <=> 4-Methyl-2-oxopentanoate + L-Glutamate (R01090, EC 2.6.1.42). Catalysed by branched-chain amino acid aminotransferase: ilvE, ilvE2, ilvE3.

The pathway described above: Biosynthesis of amino acids - Halorhabdus sp. BNX81
KEGG pathway habn01230
Class: Pathway map

Modules complete in this genome
Valine/isoleucine biosynthesis, pyruvate => valine / 2-oxobutanoate => isoleucine (M00019)
Cysteine biosynthesis, serine => cysteine (M00021)
Tryptophan biosynthesis, chorismate => tryptophan (M00023)
Histidine biosynthesis, PRPP => histidine (M00026)
Citrate cycle, first carbon oxidation, oxaloacetate => 2-oxoglutarate (M00010)
Glycolysis, core module involving three-carbon compounds (M00002)
PRPP biosynthesis, ribose-5P => PRPP (M00005)
Pentose phosphate pathway, non-oxidative phase, fructose-6P => ribose-5P (M00007)
Proline biosynthesis, glutamate => proline (M00015)
Threonine biosynthesis, aspartate => homoserine => threonine (M00018)
Ornithine biosynthesis, mediated by LysW, glutamate => ornithine (M00763)
Isoleucine biosynthesis, pyruvate => 2-oxobutanoate (M00535)
Isoleucine biosynthesis, threonine => 2-oxobutanoate => isoleucine (M00570)
Leucine biosynthesis, 2-oxoisovalerate => 2-oxoisocaproate (M00432)
Arginine biosynthesis, ornithine => arginine (M00844)
